Lactobacillus crispatus strain UMNLC24 (Tjmoutinho/Lactobacillus): Nicotinate and nicotinamide metabolism
Organism: Lactobacillus crispatus
8 reactions and 7 genes.
The model file names no subsystems; reactions are grouped by the subsystem or pathway that their identifiers have in BiGG, VMH, KEGG or MetaCyc, so a group may be only a fragment of its pathway.

1. Nicotinamide amidohydrolase, EC 3.5.1.19, 3.5.1.4
   H2O + Nicotinamide -> NH3 + Niacin  (cytosol)
   Genes: 47770__SBML_DOTWSBML_DOT__peg_._199

2. Nicotinate D-ribonucleotide:diphosphate phosphoribosyltransferase, EC 2.4.2.11
   PPi + Nicotinate ribonucleotide <-> PRPP + Niacin  (cytosol)
   Genes: 47770__SBML_DOTWSBML_DOT__peg_._721

3. Nicotinate-nucleotide:pyrophosphate phosphoribosyltransferase (carboxylating), EC 2.4.2.19
   H+ + PRPP + Quinolinate -> CO2 + PPi + Nicotinate ribonucleotide  (cytosol)
   Genes: 47770__SBML_DOTWSBML_DOT__peg_._1401

4. ATP:nicotinamide-nucleotide adenylyltransferase, EC 2.7.7.1, 2.7.7.18
   ATP + Nicotinate ribonucleotide <-> PPi + Deamido-NAD  (cytosol)
   Genes: 47770__SBML_DOTWSBML_DOT__peg_._1570 or 47770__SBML_DOTWSBML_DOT__peg_._1570

5. deamido-NAD+:ammonia ligase (AMP-forming), EC 6.3.1.5, 6.3.5.1
   ATP + NH3 + Deamido-NAD -> NAD + PPi + AMP + 2 H+  (cytosol)
   Genes: 47770__SBML_DOTWSBML_DOT__peg_._720

6. ATP:N-ribosylnicotinamide 5'-phosphotransferase, EC 2.7.1.22
   ATP + N-Ribosylnicotinamide <-> ADP + H+ + Nicotinamide ribonucleotide  (cytosol)
   Genes: 47770__SBML_DOTWSBML_DOT__peg_._1108

7. ATP:nicotinamide-nucleotide adenylyltransferase, EC 2.7.7.1, 2.7.7.18
   ATP + Nicotinamide ribonucleotide <-> NAD + PPi  (cytosol)
   Genes: 47770__SBML_DOTWSBML_DOT__peg_._1570

8. ATP:NAD+ 2'-phosphotransferase, EC 2.7.1.23
   ATP + NAD <-> NADP + ADP + H+  (cytosol)
   Genes: 47770__SBML_DOTWSBML_DOT__peg_._912